UMP biosynthesis II in an organism or community that the file does not name
Subsystem of GCA_006742065.1 (dienerlab/2026_strain_course), a genome-scale metabolic model of an organism or community that the file does not name. It holds 11 reactions and 7 genes.

reaction | equation | compartment | EC | gene rule | PMID
rxn00414_c0: hydrogen-carbonate:L-glutamine amido-ligase (ADP-forming, carbamate-phosphorylating) | H2O + 2 ATP + L-Glutamine + H2CO3 → Phosphate + 2 H+ + 2 ADP + L-Glutamate + Carbamoylphosphate | cytosol | 6.3.5.5 | AP019716_1_34 and AP019716_1_35 | -
rxn01018_c0: Carbamoyl-phosphate:L-aspartate carbamoyltransferase | Carbamoylphosphate + L-Aspartate ⇌ Phosphate + H+ + N-Carbamoyl-L-aspartate | cytosol | 2.1.3.2 | AP019716_1_2607 | -
rxn01465_c0: (S)-Dihydroorotate amidohydrolase | H2O + S-Dihydroorotate ⇌ H+ + N-Carbamoyl-L-aspartate | cytosol | 3.5.2.3 | AP019716_1_2605 | -
rxn07456_c0: rxn07456 | NH3 + 2 ATP + H2CO3 → Phosphate + 2 H+ + 2 ADP + Carbamoylphosphate | cytosol | 6.3.5.5 | AP019716_1_34 and AP019716_1_35 | -
rxn08335_c0: (S)-dihydroorotate:quinone oxidoreductase | S-Dihydroorotate + Ubiquinone-8 → Orotate + Ubiquinol-8 | cytosol | 1.3.98.1 | - | -
rxn01362_c0: Orotidine-5'-phosphate:diphosphate phospho-alpha-D-ribosyl-transferase | PRPP + Orotate → PPi + H+ + Orotidylic acid | cytosol | 2.4.2.10 | AP019716_1_2601 | -
rxn00710_c0: orotidine-5'-phosphate carboxy-lyase (UMP-forming) | H+ + Orotidylic acid → CO2 + UMP | cytosol | 4.1.1.23 | AP019716_1_2604 | -
rxn08336_c0: dihydroorotic acid (menaquinone-8) | S-Dihydroorotate + Menaquinone 8 → Orotate + Menaquinol 8 | cytosol | 1.3.98.1 | AP019716_1_2602 | -
rxn11759_c0: 5-fluorouridine monophosphate:diphosphate phospho-alpha-D-ribosyl-transferase | PRPP + 5-FU → PPi + 5-Fluorouridine monophosphate | cytosol | 2.4.2.10 | AP019716_1_2601 | -
rxn13251_c0: Fumarate dependent DHORD | Fumarate + S-Dihydroorotate → Succinate + Orotate | cytosol | 1.3.98.1 | AP019716_1_2602 | -
rxn27812_c0: Dihydroorotate dehydrogenase | O2 + S-Dihydroorotate → H2O2 + Orotate | cytosol | 1.3.98.1 | AP019716_1_2602 | -

Genes: AP019716_1_34, AP019716_1_35, AP019716_1_2604, AP019716_1_2607, AP019716_1_2601, AP019716_1_2605, AP019716_1_2602